L-arginine biosynthesis I (via L-ornithine) in an organism or community that the file does not name
Subsystem of SGB_008 (petemeng/metagenomics-best-practices), a genome-scale metabolic model of an organism or community that the file does not name. It holds 5 reactions and 5 genes.
The model file names no subsystems; reactions are grouped by the subsystem or pathway that their identifiers have in BiGG, VMH, KEGG or MetaCyc, so a group may be only a fragment of its pathway.

1. hydrogen-carbonate:L-glutamine amido-ligase (ADP-forming, carbamate-phosphorylating) (rxn00414_c0), EC 6.3.5.5
   H2O + 2 ATP + L-Glutamine + H2CO3 → Phosphate + 2 H+ + 2 ADP + L-Glutamate + Carbamoylphosphate  (cytosol)
   Genes: SGB_008__k141_1770_5 and SGB_008__k141_1770_6

2. L-Citrulline:L-aspartate ligase (AMP-forming) (rxn01434_c0), EC 6.3.4.5
   ATP + L-Aspartate + Citrulline → PPi + 2 H+ + AMP + L-Argininosuccinate  (cytosol)
   Genes: SGB_008__k141_53213_4

3. 2-(Nomega-L-arginino)succinate arginine-lyase (fumarate-forming) (rxn00802_c0), EC 4.3.2.1
   L-Argininosuccinate ⇌ L-Arginine + Fumarate  (cytosol)
   Genes: SGB_008__k141_15434_1

4. N-acetyl-L-glutamate-5-semialdehyde:NADP+ 5-oxidoreductase (phosphrylating) (rxn02465_c0), EC 1.2.1.38
   Phosphate + NADP + 2-Acetamido-5-oxopentanoate ⇌ H+ + NADPH + n-acetylglutamyl-phosphate  (cytosol)
   Genes: SGB_008__k141_38206_5

5. rxn07456 (rxn07456_c0), EC 6.3.5.5
   2 ATP + NH3 + H2CO3 → Phosphate + 2 H+ + 2 ADP + Carbamoylphosphate  (cytosol)
   Genes: SGB_008__k141_1770_5 and SGB_008__k141_1770_6

Genes: SGB_008__k141_1770_5, SGB_008__k141_1770_6, SGB_008__k141_15434_1, SGB_008__k141_53213_4, SGB_008__k141_38206_5